Glycolysis / Gluconeogenesis in Myroides profundi
Subsystem of KBase model GCF_000833025.1, a genome-scale metabolic model of Myroides profundi. It holds 16 reactions and 21 genes.
The model file names no subsystems; reactions are grouped by the subsystem or pathway that their identifiers have in BiGG, VMH, KEGG or MetaCyc, so a group may be only a fragment of its pathway.

- ATP + Oxaloacetate ⇌ ADP + CO2 + Phosphoenolpyruvate in the cytosol. ATP:oxaloacetate carboxy-lyase (transphosphorylating;phosphoenolpyruvate-forming) (EC 4.1.1.49), encoded by MPR_RS16460.
- ATP + Pyruvate ⇌ ADP + Phosphoenolpyruvate + H+ in the cytosol. ATP:pyruvate 2-O-phosphotransferase (EC 2.7.1.40), encoded by MPR_RS17365.
- 2-Phospho-D-glycerate ⇌ H2O + Phosphoenolpyruvate in the cytosol. 2-phospho-D-glycerate hydro-lyase (phosphoenolpyruvate-forming) (EC 4.2.1.11), encoded by MPR_RS09145 and MPR_RS15260.
- NAD + Phosphate + Glyceraldehyde3-phosphate ⇌ NADH + H+ + 1,3-Bisphospho-D-glycerate in the cytosol. D-Glyceraldehyde-3-phosphate:NAD+ oxidoreductase(phosphorylating) (EC 1.2.1.12, 1.2.1.59), encoded by MPR_RS04470 and MPR_RS05065 and MPR_RS06910.
- ATP + 3-Phosphoglycerate ⇌ ADP + 1,3-Bisphospho-D-glycerate in the cytosol. ATP:3-phospho-D-glycerate 1-phosphotransferase (EC 2.7.2.3), encoded by MPR_RS00135.
- Glyceraldehyde3-phosphate ⇌ Glycerone-phosphate in the cytosol. D-glyceraldehyde-3-phosphate aldose-ketose-isomerase (EC 5.3.1.1), encoded by MPR_RS12835.
- 2-Phospho-D-glycerate ⇌ 3-Phosphoglycerate in the cytosol. 2-Phospho-D-glycerate 2,3-phosphomutase (EC 5.4.2.1, 5.4.2.11, 5.4.2.12), encoded by MPR_RS02135.
- NAD + Ethanol ⇌ NADH + H+ + Acetaldehyde in the cytosol. Ethanol:NAD+ oxidoreductase (EC 1.1.1.1, 1.1.1.71), encoded by MPR_RS11195.
- H2O + NAD + Acetaldehyde → NADH + Acetate + 2 H+ in the cytosol. Acetaldehyde:NAD+ oxidoreductase (EC 1.2.1.3, 1.2.1.5), encoded by MPR_RS07325.
- ATP + CoA + Acetate ⇌ PPi + AMP + Acetyl-CoA + H+ in the cytosol. Acetate:CoA ligase (AMP-forming) (EC 6.2.1.1), encoded by MPR_RS12365 and MPR_RS07970.
- Acetyl-CoA + Dihydrolipoamide ⇌ CoA + S-Acetyldihydrolipoamide in the cytosol. acetyl-CoA:enzyme N6-(dihydrolipoyl)lysine S-acetyltransferase (EC 2.3.1.12), encoded by MPR_RS15785.
- Lipoamide + 2-Hydroxyethyl-ThPP ⇌ TPP + S-Acetyldihydrolipoamide in the cytosol. 2-(alpha-Hydroxyethyl)thiamine diphosphate:lipoamide (EC 1.2.4.1), encoded by MPR_RS03165 and MPR_RS15790.
- Pyruvate + TPP + H+ → CO2 + 2-Hydroxyethyl-ThPP in the cytosol. pyruvate:thiamin diphosphate acetaldehydetransferase (decarboxylating) (EC 1.2.4.1, 2.2.1.6, 4.1.1.1), encoded by (MPR_RS11825 and MPR_RS11830) or (MPR_RS15790 and MPR_RS03165).
- Glucose-1-phosphate ⇌ D-glucose-6-phosphate in the cytosol. alpha-D-Glucose 1-phosphate 1,6-phosphomutase (EC 5.4.2.2, 5.4.2.5), encoded by MPR_RS13730.
- D-glucose-6-phosphate ⇌ beta-D-Glucose 6-phosphate in the cytosol. alpha-D-Glucose 6-phosphate ketol-isomerase (EC 5.1.3.15, 5.3.1.9), encoded by MPR_RS00890.
- beta-D-Glucose 6-phosphate ⇌ D-fructose-6-phosphate in the cytosol. beta-D-Glucose 6-phosphate ketol-isomerase (EC 5.3.1.9), encoded by MPR_RS00890.

Genes: MPR_RS16460, MPR_RS03165, MPR_RS15790, MPR_RS17365, MPR_RS04470, MPR_RS05065, MPR_RS06910, MPR_RS07325, MPR_RS00890, MPR_RS12835, MPR_RS15785, MPR_RS00135, MPR_RS02135, MPR_RS11195, MPR_RS11825, MPR_RS11830, MPR_RS09145, MPR_RS15260, MPR_RS12365, MPR_RS07970, MPR_RS13730